Biosynthesis of cofactors - Candidatus Fermentimicrarchaeum limneticum
KEGG pathway flt01240
Organism: Candidatus Fermentimicrarchaeum limneticum (Prokaryotes > Archaea > Microcaldota > Fermentimicrarchaeum)
The steps and any description are KEGG's general ones. This genome's genes are matched to them by orthology.
Class: Pathway map

[De novo pyrimidine biosynthesis, glutamine (+ PRPP) => UMP (module M00051, complete in this genome)]
Step 1: L-Glutamine => Carbamoyl phosphate. 2 ATP + L-Glutamine + HCO3- + H2O <=> 2 ADP + Orthophosphate + L-Glutamate + Carbamoyl phosphate (R00575, EC 6.3.5.5). Catalysed by carbamoyl-phosphate synthase large subunit: Sv326_1107; carbamoyl-phosphate synthase small subunit: Sv326_1106.
Step 2: Carbamoyl phosphate => N-Carbamoyl-L-aspartate. Carbamoyl phosphate + L-Aspartate <=> Orthophosphate + N-Carbamoyl-L-aspartate (R01397, EC 2.1.3.2). Catalysed by aspartate carbamoyltransferase catalytic subunit: Sv326_1050; aspartate carbamoyltransferase regulatory subunit: Sv326_1049.
Step 3: N-Carbamoyl-L-aspartate => (S)-Dihydroorotate. (S)-Dihydroorotate + H2O <=> N-Carbamoyl-L-aspartate (R01993, EC 3.5.2.3). Catalysed by dihydroorotase: Sv326_0970.
Step 4: (S)-Dihydroorotate => Orotate. (S)-Dihydroorotate + NAD+ <=> Orotate + H+ + NADH (R01869, EC 1.3.1.14). Catalysed by dihydroorotate dehydrogenase electron transfer subunit: Sv326_1082; dihydroorotate dehydrogenase (NAD+) catalytic subunit: Sv326_1083.
Step 5: Orotate + 5-Phospho-alpha-D-ribose 1-diphosphate => Orotidine 5'-phosphate. Orotidine 5'-phosphate + Diphosphate <=> Orotate + 5-Phospho-alpha-D-ribose 1-diphosphate (R01870, EC 2.4.2.10). Catalysed by orotate phosphoribosyltransferase: Sv326_1081.
Step 6: Orotidine 5'-phosphate => UMP. Orotidine 5'-phosphate <=> UMP + CO2 (R00965, EC 4.1.1.23). Catalysed by orotidine-5'-phosphate decarboxylase: Sv326_0713.

[Pyrimidine ribonucleotide biosynthesis, UMP => UDP/UTP,CDP/CTP (module M00052, complete in this genome)]
Step 1: UMP <=> UDP. ATP + UMP <=> ADP + UDP (R00158, EC 2.7.4.22). Catalysed by uridylate kinase: Sv326_0098.
Step 2: UDP <=> UTP. ATP + UDP <=> ADP + UTP (R00156, EC 2.7.4.6). Catalysed by nucleoside-diphosphate kinase: Sv326_0181.
Step 3: UTP => CTP. ATP + UTP + Ammonia <=> ADP + Orthophosphate + CTP (R00571, EC 6.3.4.2). Catalysed by CTP synthase: Sv326_1138. Alternatively: ATP + UTP + L-Glutamine + H2O <=> ADP + Orthophosphate + CTP + L-Glutamate (R00573, EC 6.3.4.2). Catalysed by CTP synthase: Sv326_1138.
Step 4: CTP <=> CDP. ATP + CDP <=> ADP + CTP (R00570, EC 2.7.4.6). Catalysed by nucleoside-diphosphate kinase: Sv326_0181.

[Thiamine biosynthesis, archaea, AIR (+ NAD+) => TMP/TPP (module M00896, complete in this genome)]
Step 1: Glycine + NAD+ => ADP-5-ethyl-4-methylthiazole-2-carboxylate. NAD+ + Glycine + Hydrogen sulfide <=> Nicotinamide + ADP-5-ethyl-4-methylthiazole-2-carboxylate + 3 H2O (R12026, EC 2.4.2.59). Catalysed by sulfide-dependent adenosine diphosphate thiazole synthase: Sv326_1000.
Step 2: ADP-5-ethyl-4-methylthiazole-2-carboxylate => 2-(2-Carboxy-4-methylthiazol-5-yl)ethyl phosphate. Reaction R10711. No gene is listed for this step.
Step 3: New starting compound: Aminoimidazole ribotide => 4-Amino-2-methyl-5-(phosphooxymethyl)pyrimidine. Aminoimidazole ribotide + S-Adenosyl-L-methionine <=> 4-Amino-2-methyl-5-(phosphooxymethyl)pyrimidine + 5'-Deoxyadenosine + L-Methionine + Formate + CO (R03472, EC 4.1.99.17). Catalysed by phosphomethylpyrimidine synthase: Sv326_1240.
Step 4: 4-Amino-2-methyl-5-(phosphooxymethyl)pyrimidine => 4-Amino-5-hydroxymethyl-2-methylpyrimidine diphosphate. ATP + 4-Amino-2-methyl-5-(phosphooxymethyl)pyrimidine <=> ADP + 4-Amino-5-hydroxymethyl-2-methylpyrimidine diphosphate (R04509, EC 2.7.4.7). Catalysed by hydroxymethylpyrimidine kinase / phosphomethylpyrimidine kinase / thiamine-phosphate diphosphorylase: Sv326_0186.
Step 5: 4-Amino-5-hydroxymethyl-2-methylpyrimidine diphosphate + 2-(2-Carboxy-4-methylthiazol-5-yl)ethyl phosphate => Thiamin monophosphate. 4-Amino-5-hydroxymethyl-2-methylpyrimidine diphosphate + 2-(2-Carboxy-4-methylthiazol-5-yl)ethyl phosphate <=> Thiamin monophosphate + Diphosphate + CO2 (R10712, EC 2.5.1.3). Catalysed by hydroxymethylpyrimidine kinase / phosphomethylpyrimidine kinase / thiamine-phosphate diphosphorylase: Sv326_0186.
Step 6: Thiamin monophosphate => Thiamin diphosphate. ATP + Thiamin monophosphate <=> ADP + Thiamin diphosphate (R00617, EC 2.7.4.16). Catalysed by thiamine-monophosphate kinase: Sv326_0188.

[Adenine ribonucleotide biosynthesis, IMP => ADP,ATP (module M00049, complete in this genome)]
Step 1: IMP => N6-(1,2-Dicarboxyethyl)-AMP. GTP + IMP + L-Aspartate <=> GDP + Orthophosphate + N6-(1,2-Dicarboxyethyl)-AMP (R01135, EC 6.3.4.4). Catalysed by adenylosuccinate synthase: Sv326_0873.
Step 2: N6-(1,2-Dicarboxyethyl)-AMP => AMP. N6-(1,2-Dicarboxyethyl)-AMP <=> Fumarate + AMP (R01083, EC 4.3.2.2). Catalysed by adenylosuccinate lyase: Sv326_0213.
Step 3: AMP => ADP. ATP + AMP <=> 2 ADP (R00127, EC 2.7.4.3). Catalysed by adenylate kinase: Sv326_0841; adenylate kinase: Sv326_0053.
Step 4: ADP => ATP. ATP + NDP <=> ADP + Nucleoside triphosphate (R00331, EC 2.7.4.6). Catalysed by nucleoside-diphosphate kinase: Sv326_0181.

[NAD biosynthesis, aspartate => quinolinate => NAD (module M00115, partly present)]
Step 1: L-Aspartate => Iminoaspartate. L-Aspartate + NAD+ <=> Iminoaspartate + NADH + H+ (R07410, EC 1.4.1.21). Catalysed by aspartate dehydrogenase: Sv326_0601. Alternatively: L-Aspartate + NADP+ <=> Iminoaspartate + NADPH + H+ (R07407, EC 1.4.1.21). Catalysed by aspartate dehydrogenase: Sv326_0601.
Step 2: Iminoaspartate => Quinolinate. Quinolinate + 2 H2O + Orthophosphate <=> Iminoaspartate + Glycerone phosphate (R04292, EC 2.5.1.72). Catalysed by quinolinate synthase: Sv326_0602.
Step 3: Quinolinate => Nicotinate D-ribonucleotide. Nicotinate D-ribonucleotide + Diphosphate + CO2 <=> Quinolinate + 5-Phospho-alpha-D-ribose 1-diphosphate (R03348, EC 2.4.2.19). Catalysed by nicotinate-nucleotide pyrophosphorylase (carboxylating): Sv326_0515.
Step 4: Nicotinate D-ribonucleotide => Deamino-NAD+. Reaction R03005. No gene is listed for this step.
Step 5: Deamino-NAD+ => NAD+. ATP + Deamino-NAD+ + Ammonia <=> AMP + Diphosphate + NAD+ (R00189, EC 6.3.1.5). Catalysed by NAD+ synthase: Sv326_0156.

[Coenzyme A biosynthesis, archaea, 2-oxoisovalerate => 4-phosphopantoate => CoA (module M00914, partly present)]
Step 1: 3-Methyl-2-oxobutanoic acid => 2-Dehydropantoate. 5,10-Methylenetetrahydrofolate + 3-Methyl-2-oxobutanoic acid + H2O <=> Tetrahydrofolate + 2-Dehydropantoate (R01226, EC 2.1.2.11). Catalysed by 3-methyl-2-oxobutanoate hydroxymethyltransferase: Sv326_0480.
Step 2: 2-Dehydropantoate => (R)-Pantoate. (R)-Pantoate + NADP+ <=> 2-Dehydropantoate + NADPH + H+ (R02472, EC 1.1.1.169). Catalysed by 2-dehydropantoate 2-reductase: Sv326_0481.
Step 3: (R)-Pantoate => (R)-4-Phosphopantoate. Reaction R09378. No gene is listed for this step.
Step 4: (R)-4-Phosphopantoate => D-4'-Phosphopantothenate. ATP + (R)-4-Phosphopantoate + beta-Alanine <=> AMP + Diphosphate + D-4'-Phosphopantothenate (R09379, EC 6.3.2.36). Catalysed by 4-phosphopantoate---beta-alanine ligase: Sv326_0969.
Step 5: D-4'-Phosphopantothenate => (R)-4'-Phosphopantothenoyl-L-cysteine. CTP + D-4'-Phosphopantothenate + L-Cysteine <=> CMP + Diphosphate + (R)-4'-Phosphopantothenoyl-L-cysteine (R04231, EC 6.3.2.5). Catalysed by phosphopantothenoylcysteine decarboxylase / phosphopantothenate---cysteine ligase: Sv326_0943.
Step 6: (R)-4'-Phosphopantothenoyl-L-cysteine => Pantetheine 4'-phosphate. (R)-4'-Phosphopantothenoyl-L-cysteine <=> Pantetheine 4'-phosphate + CO2 (R03269, EC 4.1.1.36). Catalysed by phosphopantothenoylcysteine decarboxylase / phosphopantothenate---cysteine ligase: Sv326_0943.
Step 7: Pantetheine 4'-phosphate => Dephospho-CoA. Reaction R03035. No gene is listed for this step.
Step 8: Dephospho-CoA => CoA. GTP + Dephospho-CoA <=> GDP + CoA (R12608, EC 2.7.1.237). Catalysed by GTP-dependent dephospho-CoA kinase: Sv326_1062.

[C1-unit interconversion, prokaryotes (module M00140, partly present)]
Step 1: Tetrahydrofolate => 5,10-Methylenetetrahydrofolate. 5,10-Methylenetetrahydrofolate + Glycine + H2O <=> Tetrahydrofolate + L-Serine (R00945, EC 2.1.2.1). Catalysed by glycine hydroxymethyltransferase: Sv326_1123.
Step 2: 5,10-Methylenetetrahydrofolate <=> 5,10-Methenyltetrahydrofolate. 5,10-Methylenetetrahydrofolate + NADP+ <=> 5,10-Methenyltetrahydrofolate + NADPH (R01220, EC 1.5.1.5). Catalysed by methylenetetrahydrofolate dehydrogenase (NADP+) / methenyltetrahydrofolate cyclohydrolase: Sv326_1124.
Step 3: 5,10-Methenyltetrahydrofolate <=> 10-Formyltetrahydrofolate. 5,10-Methenyltetrahydrofolate + H2O <=> 10-Formyltetrahydrofolate + H+ (R01655, EC 3.5.4.9). Catalysed by methylenetetrahydrofolate dehydrogenase (NADP+) / methenyltetrahydrofolate cyclohydrolase: Sv326_1124; methenyltetrahydrofolate cyclohydrolase: Sv326_1020.
Step 4: 10-Formyltetrahydrofolate => Tetrahydrofolate. Reaction R00943. No gene is listed for this step.

[Further reactions]
  L-Glutamate => L-Glutamyl-tRNA(Glu). tRNA(Glu) + L-Glutamate + ATP <=> L-Glutamyl-tRNA(Glu) + Diphosphate + AMP (R05578, EC 6.1.1.17). Catalysed by glutamyl-tRNA synthetase: Sv326_0074.
  3-Ketoglutaryl-[acp] methyl ester => 3-Hydroxyglutaryl-[acp] methyl ester. 3-Ketoglutaryl-[acp] methyl ester + NADPH + H+ <=> 3-Hydroxyglutaryl-[acp] methyl ester + NADP+ (R10116, EC 1.1.1.100). Catalysed by 3-oxoacyl-[acyl-carrier protein] reductase: Sv326_0003.
  3-Ketopimeloyl-[acp] methyl ester => 3-Hydroxypimeloyl-[acp] methyl ester. 3-Ketopimeloyl-[acp] methyl ester + NADPH + H+ <=> 3-Hydroxypimeloyl-[acp] methyl ester + NADP+ (R10120, EC 1.1.1.100). Catalysed by 3-oxoacyl-[acyl-carrier protein] reductase: Sv326_0003.
  Adenylyl-[sulfur-carrier protein] => Thiocarboxy-[sulfur-carrier protein]. [Enzyme]-S-sulfanylcysteine + Adenylyl-[sulfur-carrier protein] + Reduced acceptor <=> AMP + Thiocarboxy-[sulfur-carrier protein] + [Enzyme]-cysteine + Acceptor (R07461, EC 2.8.1.4). Catalysed by tRNA uracil 4-sulfurtransferase: Sv326_0122, Sv326_0996.
  4-Hydroxy-3-polyprenylbenzoate => 2-Polyprenylphenol. 2-Polyprenylphenol + CO2 <=> 4-Hydroxy-3-polyprenylbenzoate (R04985, EC 4.1.1.98). Catalysed by flavin prenyltransferase: Sv326_0056.
  Cob(II)yrinate a,c diamide => Adenosyl cobyrinate a,c diamide. 2 ATP + 2 Cob(II)yrinate a,c diamide + [Reduced NADPH---hemoprotein reductase] <=> 2 Triphosphate + 2 Adenosyl cobyrinate a,c diamide + [Oxidized NADPH---hemoprotein reductase] (R12184, EC 2.5.1.17). Catalysed by cob(I)alamin adenosyltransferase: Sv326_1029.
  D-Mannose 1-phosphate => GDP-mannose. GTP + D-Mannose 1-phosphate <=> Diphosphate + GDP-mannose (R00885, EC 2.7.7.13). Catalysed by mannose-1-phosphate guanylyltransferase: Sv326_1151, Sv326_1277.
  Dihydropteroate => Dihydrofolate. ATP + Dihydropteroate + L-Glutamate <=> ADP + Orthophosphate + Dihydrofolate (R02237, EC 6.3.2.12, 6.3.2.17). Catalysed by dihydrofolate synthase / folylpolyglutamate synthase: Sv326_1125.
  UDP-glucose => UDP-glucuronate. UDP-glucose + H2O + 2 NAD+ <=> UDP-glucuronate + 2 NADH + 2 H+ (R00286, EC 1.1.1.22). Catalysed by UDPglucose 6-dehydrogenase: Sv326_1279.
  L-Valine <=> 3-Methyl-2-oxobutanoic acid. L-Valine + 2-Oxoglutarate <=> 3-Methyl-2-oxobutanoic acid + L-Glutamate (R01214, EC 2.6.1.42). Catalysed by branched-chain amino acid aminotransferase: Sv326_0899.
  D-Ribose 5-phosphate + D-Glyceraldehyde 3-phosphate + L-Glutamine => Pyridoxal phosphate. D-Ribose 5-phosphate + D-Glyceraldehyde 3-phosphate + L-Glutamine <=> Pyridoxal phosphate + L-Glutamate + 3 H2O + Orthophosphate (R10089, EC 4.3.3.6). Catalysed by pyridoxal 5'-phosphate synthase pdxS subunit: Sv326_0794; pyridoxal 5'-phosphate synthase pdxT subunit: Sv326_0795.
  4-Methyl-5-(2-phosphooxyethyl)thiazole + 4-Amino-5-hydroxymethyl-2-methylpyrimidine diphosphate => Thiamin monophosphate. 4-Amino-5-hydroxymethyl-2-methylpyrimidine diphosphate + 4-Methyl-5-(2-phosphooxyethyl)thiazole <=> Diphosphate + Thiamin monophosphate (R03223, EC 2.5.1.3). Catalysed by hydroxymethylpyrimidine kinase / phosphomethylpyrimidine kinase / thiamine-phosphate diphosphorylase: Sv326_0186.
  NAD+ => NADP+. ATP + NAD+ <=> ADP + NADP+ (R00104, EC 2.7.1.23). Catalysed by NAD+ kinase: Sv326_0986.
  Tetrahydrofolate <=> THF-L-glutamate. ATP + Tetrahydrofolate + L-Glutamate <=> ADP + Orthophosphate + THF-L-glutamate (R00942, EC 6.3.2.17). Catalysed by dihydrofolate synthase / folylpolyglutamate synthase: Sv326_1125.
  4-Amino-5-hydroxymethyl-2-methylpyrimidine => 4-Amino-2-methyl-5-(phosphooxymethyl)pyrimidine. ATP + 4-Amino-5-hydroxymethyl-2-methylpyrimidine <=> ADP + 4-Amino-2-methyl-5-(phosphooxymethyl)pyrimidine (R03471, EC 2.7.1.49). Catalysed by hydroxymethylpyrimidine kinase / phosphomethylpyrimidine kinase / thiamine-phosphate diphosphorylase: Sv326_0186.
  L-Methionine => S-Adenosyl-L-methionine. Orthophosphate + Diphosphate + S-Adenosyl-L-methionine <=> ATP + L-Methionine + H2O (R00177, EC 2.5.1.6). Catalysed by S-adenosylmethionine synthetase: Sv326_0215.
  Cob(I)alamin => Cobamide coenzyme. ATP + Cob(I)alamin <=> Triphosphate + Cobamide coenzyme (R01492, EC 2.5.1.17). Catalysed by cob(I)alamin adenosyltransferase: Sv326_1029.
  L-Cysteine => [Enzyme]-S-sulfanylcysteine. [Enzyme]-cysteine + L-Cysteine <=> [Enzyme]-S-sulfanylcysteine + L-Alanine (R07460, EC 2.8.1.7). Catalysed by cysteine desulfurase: Sv326_1002.
  THF-polyglutamate <=> THF-polyglutamate. ATP + THF-polyglutamate(n) + L-Glutamate <=> ADP + Orthophosphate + THF-polyglutamate(n+1) (R04241, EC 6.3.2.17). Catalysed by dihydrofolate synthase / folylpolyglutamate synthase: Sv326_1125.

[Modules complete in this genome]
  Adenine ribonucleotide biosynthesis, IMP => ADP,ATP (M00049)
  De novo pyrimidine biosynthesis, glutamine (+ PRPP) => UMP (M00051)
  Pyrimidine ribonucleotide biosynthesis, UMP => UDP/UTP,CDP/CTP (M00052)
  Pyridoxal phosphate biosynthesis, R5P + glyceraldehyde-3P + glutamine => pyridoxal-P (M00916)
  Thiamine biosynthesis, archaea, AIR (+ NAD+) => TMP/TPP (M00896)
